Pathway: Metabolic pathways - Mycobacterium paraterrae (part 4 of 8)
KEGG pathway mpaa01100
Organism: Mycobacterium paraterrae (Prokaryotes > Bacteria > Actinomycetota > Mycobacterium)
Genes are placed on KEGG's reference pathway by orthology. The organism may not use every step.

## Meromycolic acid biosynthesis, initiation and elongation FAS II (KasA and KasB) (module M00886, partly present)
(7) Long-chain trans-2-enoyl-[acyl-carrier protein] => Long-chain acyl-[acyl-carrier protein]. Long-chain acyl-[acyl-carrier protein] + NAD+ <=> Long-chain trans-2-enoyl-[acyl-carrier protein] + NADH + H+ (R13261, EC 1.3.1.118). Catalysed by meromycolic acid enoyl-[acyl-carrier protein] reductase: inhA (MKK62_13690).
(8) From the product of step 2: Very-long-chain acyl-[acyl-carrier protein] + Malonyl-[acyl-carrier protein] => Very-long-chain 3-oxoacyl-[acyl-carrier protein]. Very-long-chain acyl-[acyl-carrier protein] + Malonyl-[acyl-carrier protein] <=> Very-long-chain 3-oxoacyl-[acyl-carrier protein] + CO2 + Acyl-carrier protein (R13262, EC 2.3.1.293). Catalysed by meromycolic acid 3-oxoacyl-[acyl-carrier protein] synthase I: kasA.
(9) Very-long-chain 3-oxoacyl-[acyl-carrier protein] => Very-long-chain (3R)-3-hydroxyacyl-[acyl-carrier protein]. Very-long-chain (3R)-3-hydroxyacyl-[acyl-carrier protein] + NADP+ <=> Very-long-chain 3-oxoacyl-[acyl-carrier protein] + NADPH + H+ (R13263, EC 1.1.1.-). Catalysed by meromycolic acid 3-oxoacyl-[acyl-carrier protein] reductase: fabG1.
(10) Very-long-chain (3R)-3-hydroxyacyl-[acyl-carrier protein] => Very-long-chain trans-2-enoyl-[acyl-carrier protein]. Very-long-chain (3R)-3-hydroxyacyl-[acyl-carrier protein] <=> Very-long-chain trans-2-enoyl-[acyl-carrier protein] + H2O (R13264, EC 4.2.1.-). Catalysed by meromycolic acid (3R)-3-hydroxyacyl-[acyl-carrier protein] dehydratase HadA: hadA; meromycolic acid (3R)-3-hydroxyacyl-[acyl-carrier protein] dehydratase HadB: hadB; meromycolic acid (3R)-3-hydroxyacyl-[acyl-carrier protein] dehydratase HadAB: MKK62_24395.
(11) Very-long-chain trans-2-enoyl-[acyl-carrier protein] => Very-long-chain acyl-[acyl-carrier protein]. Very-long-chain acyl-[acyl-carrier protein] + NAD+ <=> Very-long-chain trans-2-enoyl-[acyl-carrier protein] + NADH + H+ (R13265, EC 1.3.1.118). Catalysed by meromycolic acid enoyl-[acyl-carrier protein] reductase: inhA.
(12) From the product of step 2: Ultra-long-chain mono-unsaturated acyl-[acyl-carrier protein] + Malonyl-[acyl-carrier protein] <=> Ultra-long-chain mono-unsaturated 3-oxo-fatty acyl-[acyl-carrier protein]. Ultra-long-chain mono-unsaturated acyl-[acyl-carrier protein] + Malonyl-[acyl-carrier protein] <=> Ultra-long-chain mono-unsaturated 3-oxo-fatty acyl-[acyl-carrier protein] + CO2 + Acyl-carrier protein (R13266, EC 2.3.1.293). Catalysed by meromycolic acid 3-oxoacyl-[acyl-carrier protein] synthase I: kasA.
(13) Ultra-long-chain mono-unsaturated 3-oxo-fatty acyl-[acyl-carrier protein] <=> Ultra-long-chain mono-unsaturated (3R)-3-hydroxyacyl-[acyl-carrier protein]. Ultra-long-chain mono-unsaturated (3R)-3-hydroxyacyl-[acyl-carrier protein] + NADP+ <=> Ultra-long-chain mono-unsaturated 3-oxo-fatty acyl-[acyl-carrier protein] + NADPH + H+ (R13267, EC 1.1.1.-). Catalysed by meromycolic acid 3-oxoacyl-[acyl-carrier protein] reductase: fabG1.
(14) Ultra-long-chain mono-unsaturated (3R)-3-hydroxyacyl-[acyl-carrier protein] <=> Ultra-long-chain mono-unsaturated trans-2-enoyl-[acyl-carrier protein]. Ultra-long-chain mono-unsaturated (3R)-3-hydroxyacyl-[acyl-carrier protein] <=> Ultra-long-chain mono-unsaturated trans-2-enoyl-[acyl-carrier protein] + H2O (R13268, EC 4.2.1.-). Catalysed by meromycolic acid (3R)-3-hydroxyacyl-[acyl-carrier protein] dehydratase HadA: hadA; meromycolic acid (3R)-3-hydroxyacyl-[acyl-carrier protein] dehydratase HadB: hadB; meromycolic acid (3R)-3-hydroxyacyl-[acyl-carrier protein] dehydratase HadAB: MKK62_24395.
(15) Ultra-long-chain mono-unsaturated trans-2-enoyl-[acyl-carrier protein] <=> Ultra-long-chain mono-unsaturated acyl-[acyl-carrier protein]. Ultra-long-chain mono-unsaturated acyl-[acyl-carrier protein] + NAD+ <=> Ultra-long-chain mono-unsaturated trans-2-enoyl-[acyl-carrier protein] + NADH + H+ (R13269, EC 1.3.1.118). Catalysed by meromycolic acid enoyl-[acyl-carrier protein] reductase: inhA.
(16) From the product of step 2: Ultra-long-chain di-unsaturated acyl-[acyl-carrier protein] + Malonyl-[acyl-carrier protein] <=> Ultra-long-chain di-unsaturated 3-oxo-fatty acyl-[acyl-carrier protein]. Ultra-long-chain di-unsaturated acyl-[acyl-carrier protein] + Malonyl-[acyl-carrier protein] <=> Ultra-long-chain di-unsaturated 3-oxo-fatty acyl-[acyl-carrier protein] + CO2 + Acyl-carrier protein (R13270, EC 2.3.1.294). Catalysed by meromycolic acid 3-oxoacyl-[acyl-carrier protein] synthase II: kasB (MKK62_10055), MKK62_21435.
(17) Ultra-long-chain di-unsaturated 3-oxo-fatty acyl-[acyl-carrier protein] <=> Ultra-long-chain di-unsaturated (3R)-3-hydroxyacyl-[acyl-carrier protein]. Ultra-long-chain di-unsaturated (3R)-3-hydroxyacyl-[acyl-carrier protein] + NADP+ <=> Ultra-long-chain di-unsaturated 3-oxo-fatty acyl-[acyl-carrier protein] + NADPH + H+ (R13271, EC 1.1.1.-). Catalysed by meromycolic acid 3-oxoacyl-[acyl-carrier protein] reductase: fabG1.
(18) Ultra-long-chain di-unsaturated (3R)-3-hydroxyacyl-[acyl-carrier protein] <=> Ultra-long-chain di-unsaturated trans-2-enoyl-[acyl-carrier protein]. Ultra-long-chain di-unsaturated (3R)-3-hydroxyacyl-[acyl-carrier protein] <=> Ultra-long-chain di-unsaturated trans-2-enoyl-[acyl-carrier protein] + H2O (R13272, EC 4.2.1.-). Catalysed by meromycolic acid (3R)-3-hydroxyacyl-[acyl-carrier protein] dehydratase HadB: hadB; meromycolic acid (3R)-3-hydroxyacyl-[acyl-carrier protein] dehydratase HadC: hadC (MKK62_20385); meromycolic acid (3R)-3-hydroxyacyl-[acyl-carrier protein] dehydratase HadD: MKK62_21250.
(19) Ultra-long-chain di-unsaturated trans-2-enoyl-[acyl-carrier protein] <=> Ultra-long-chain di-unsaturated acyl-[acyl-carrier protein]. Ultra-long-chain di-unsaturated acyl-[acyl-carrier protein] + NAD+ <=> Ultra-long-chain di-unsaturated trans-2-enoyl-[acyl-carrier protein] + NADH + H+ (R13273, EC 1.3.1.118). Catalysed by meromycolic acid enoyl-[acyl-carrier protein] reductase: inhA.

## Reductive citrate cycle (Arnon-Buchanan cycle) (module M00173, partly present)
(1) Acetyl-CoA <=> Pyruvate. Reaction R01196 (MKK62_08315, MKK62_08320), as in the alternative to steps 1-3 of module M00307.
(2) Pyruvate <=> Phosphoenolpyruvate. ATP + Pyruvate + Orthophosphate <=> AMP + Phosphoenolpyruvate + Diphosphate (R00206, EC 2.7.9.1). Catalysed by pyruvate, orthophosphate dikinase: MKK62_05890.
(3) Phosphoenolpyruvate <=> Oxaloacetate. Orthophosphate + Oxaloacetate <=> H2O + Phosphoenolpyruvate + CO2 (R00345, EC 4.1.1.31). Catalysed by phosphoenolpyruvate carboxylase: ppc (MKK62_13955).
Alternative to steps 2-3: Pyruvate <=> Oxaloacetate. ATP + Pyruvate + HCO3- <=> ADP + Orthophosphate + Oxaloacetate (R00344, EC 6.4.1.1). Catalysed by pyruvate carboxylase: MKK62_16345.
(4) Oxaloacetate <=> (S)-Malate. Reaction R00342 (MKK62_06500), as in step 10 of module M00009.
(5) (S)-Malate <=> Fumarate. Reaction R01082 (MKK62_05700), as in step 9 of module M00009.
(6) Fumarate <=> Succinate. Reaction R02164 (sdhA, MKK62_22935, MKK62_19005, MKK62_22940, sdhC, MKK62_18995), as in step 8 of module M00009.
(7) Succinate <=> Succinyl-CoA. Reaction R00405 (sucD, sucC), as in step 7 of module M00009.
(8) Succinyl-CoA <=> 2-Oxoglutarate. Reaction R01197 (MKK62_08315, MKK62_08320), as in the alternative to steps 4-5 of module M00009.
(9) 2-Oxoglutarate <=> Isocitrate. Reaction R00267 (MKK62_19090), as in step 3 of module M00009.
(10) Isocitrate <=> cis-Aconitate. Reaction R01900 (acnA), as in step 2 of module M00009.
(11) cis-Aconitate <=> Citrate. Reaction R01325 (acnA), as in step 2 of module M00009.
(12) Citrate <=> (3S)-Citryl-CoA. Reaction R01322. No gene is listed for this step.
(13) (3S)-Citryl-CoA <=> Oxaloacetate + Acetyl-CoA. Reaction R00354. No gene is listed for this step.

## Tetrahydrofolate biosynthesis, GTP => THF (module M00126, partly present)
(1) GTP <=> Formamidopyrimidine nucleoside triphosphate. GTP + H2O <=> Formamidopyrimidine nucleoside triphosphate (R00428, EC 3.5.4.16). Catalysed by GTP cyclohydrolase IA: folE (MKK62_02185).
(2) Formamidopyrimidine nucleoside triphosphate <=> 2,5-Diaminopyrimidine nucleoside triphosphate. Formamidopyrimidine nucleoside triphosphate + H2O <=> 2,5-Diaminopyrimidine nucleoside triphosphate + Formate (R05046, EC 3.5.4.16). Catalysed by GTP cyclohydrolase IA: folE.
(3) 2,5-Diaminopyrimidine nucleoside triphosphate <=> 2,5-Diamino-6-(5'-triphosphoryl-3',4'-trihydroxy-2'-oxopentyl)-amino-4-oxopyrimidine (R05048, EC 3.5.4.16). Catalysed by GTP cyclohydrolase IA: folE.
(4) 2,5-Diamino-6-(5'-triphosphoryl-3',4'-trihydroxy-2'-oxopentyl)-amino-4-oxopyrimidine <=> 7,8-Dihydroneopterin 3'-triphosphate. 7,8-Dihydroneopterin 3'-triphosphate + H2O <=> 2,5-Diamino-6-(5'-triphosphoryl-3',4'-trihydroxy-2'-oxopentyl)-amino-4-oxopyrimidine (R04639, EC 3.5.4.16). Catalysed by GTP cyclohydrolase IA: folE.
(5) 7,8-Dihydroneopterin 3'-triphosphate <=> Dihydroneopterin phosphate. Reaction R04638. No gene is listed for this step.
(6) Dihydroneopterin phosphate <=> 7,8-Dihydroneopterin. Reaction R04621. No gene is listed for this step.
(7) 7,8-Dihydroneopterin <=> 6-(Hydroxymethyl)-7,8-dihydropterin. 7,8-Dihydroneopterin <=> Glycolaldehyde + 6-(Hydroxymethyl)-7,8-dihydropterin (R03504, EC 4.1.2.25). Catalysed by 7,8-dihydroneopterin aldolase/epimerase/oxygenase: folB (MKK62_02195).
(8) 6-(Hydroxymethyl)-7,8-dihydropterin <=> 6-Hydroxymethyl-7,8-dihydropterin diphosphate. ATP + 6-(Hydroxymethyl)-7,8-dihydropterin <=> AMP + 6-Hydroxymethyl-7,8-dihydropterin diphosphate (R03503, EC 2.7.6.3). Catalysed by 2-amino-4-hydroxy-6-hydroxymethyldihydropteridine diphosphokinase: folK (MKK62_02200).
(9) From the product of step 7: 6-(Hydroxymethyl)-7,8-dihydropterin <=> Dihydropteroate. 6-(Hydroxymethyl)-7,8-dihydropterin + 4-Aminobenzoate <=> Dihydropteroate + H2O (R03066, EC 2.5.1.15). Catalysed by dihydropteroate synthase: folP (MKK62_02190), folP (MKK62_06350).
(10) From the product of step 8: 6-Hydroxymethyl-7,8-dihydropterin diphosphate <=> Dihydropteroate. 6-Hydroxymethyl-7,8-dihydropterin diphosphate + 4-Aminobenzoate <=> Diphosphate + Dihydropteroate (R03067, EC 2.5.1.15). Catalysed by dihydropteroate synthase: folP.
(11) Dihydropteroate <=> Dihydrofolate. ATP + Dihydropteroate + L-Glutamate <=> ADP + Orthophosphate + Dihydrofolate (R02237, EC 6.3.2.12, 6.3.2.17). Catalysed by dihydrofolate synthase / folylpolyglutamate synthase: MKK62_08360.
(12) Dihydrofolate <=> Tetrahydrofolate. Tetrahydrofolate + NAD+ <=> Dihydrofolate + NADH + H+ (R00936, EC 1.5.1.3). Catalysed by dihydrofolate reductase: MKK62_15490. Alternatively: Tetrahydrofolate + NADP+ <=> Dihydrofolate + NADPH + H+ (R00939, EC 1.5.1.3). Catalysed by dihydrofolate reductase: MKK62_15490.

## Cobalamin biosynthesis, aerobic, uroporphyrinogen III => precorrin 2 => cobyrinate a,c-diamide (module M00925, partly present)
(1) Uroporphyrinogen III <=> Precorrin 2. Reaction R03194 (cobA, MKK62_21190), as in step 6 of module M00846.
(2) Precorrin 2 <=> Precorrin 3A. S-Adenosyl-L-methionine + Precorrin 2 <=> S-Adenosyl-L-homocysteine + Precorrin 3A + H+ (R03948, EC 2.1.1.130). Catalysed by precorrin-2 C20-methyltransferase / precorrin-3B C17-methyltransferase: cobJ (MKK62_08725).
(3) Precorrin 3A <=> Precorrin 3B. Precorrin 3A + Oxygen + NADH + H+ <=> Precorrin 3B + NAD+ + H2O (R05217, EC 1.14.13.83). Catalysed by precorrin-3B synthase: MKK62_08715.
(4) Precorrin 3B <=> Precorrin 4. S-Adenosyl-L-methionine + Precorrin 3B <=> S-Adenosyl-L-homocysteine + Precorrin 4 (R05180, EC 2.1.1.131). Catalysed by precorrin-2 C20-methyltransferase / precorrin-3B C17-methyltransferase: cobJ.
(5) Precorrin 4 <=> Precorrin 5. S-Adenosyl-L-methionine + Precorrin 4 <=> S-Adenosyl-L-homocysteine + Precorrin 5 (R05181, EC 2.1.1.133). Catalysed by precorrin-4/cobalt-precorrin-4 C11-methyltransferase: cobM (MKK62_08730).
(6) Precorrin 5 <=> Precorrin 6X. Precorrin 6X + Acetate + S-Adenosyl-L-homocysteine <=> Precorrin 5 + S-Adenosyl-L-methionine + H2O (R05219, EC 2.1.1.152). Catalysed by precorrin-6A synthase: cobF (MKK62_08765).
(7) Precorrin 6X <=> Precorrin 6Y. Precorrin 6Y + NADP+ <=> Precorrin 6X + NADPH + H+ (R05150, EC 1.3.1.54). Catalysed by precorrin-6A/cobalt-precorrin-6A reductase: MKK62_08760.
(8) Precorrin 6Y <=> Precorrin 8X. 2 S-Adenosyl-L-methionine + Precorrin 6Y <=> 2 S-Adenosyl-L-homocysteine + Precorrin 8X + CO2 (R05149, EC 2.1.1.132). Catalysed by precorrin-6B C5,15-methyltransferase / cobalt-precorrin-6B C5,C15-methyltransferase: cbiE (MKK62_08735).
(9) Precorrin 8X <=> Hydrogenobyrinate (R05177, EC 5.4.99.61). Catalysed by precorrin-8X/cobalt-precorrin-8 methylmutase: MKK62_08720.
(10) Hydrogenobyrinate <=> Hydrogenobyrinate a,c diamide. Hydrogenobyrinate + 2 L-Glutamine + 2 ATP + 2 H2O <=> Hydrogenobyrinate a,c diamide + 2 Orthophosphate + 2 L-Glutamate + 2 ADP (R05224, EC 6.3.5.9). Catalysed by cobyrinic acid a,c-diamide synthase: MKK62_08750.
(11) Hydrogenobyrinate a,c diamide <=> Cob(II)yrinate a,c diamide. Hydrogenobyrinate a,c diamide + Cobalt ion + ATP + H2O <=> Cob(II)yrinate a,c diamide + Orthophosphate + ADP + H+ (R05227, EC 6.6.1.2). Catalysed by cobaltochelatase CobN: cobN (MKK62_08770).

## Methionine biosynthesis, aspartate => homoserine => methionine (module M00017, partly present)
(1) L-Aspartate <=> 4-Phospho-L-aspartate. Reaction R00480 (MKK62_01090), as in step 1 of module M00016.
(2) 4-Phospho-L-aspartate <=> L-Aspartate 4-semialdehyde. Reaction R02291 (MKK62_01095), as in step 2 of module M00016.
(3) L-Aspartate 4-semialdehyde <=> L-Homoserine. Reaction R01773 (MKK62_07220), as in step 3 of module M00018. Alternatively: Reaction R01775 (MKK62_07220), as in step 3 of module M00018.
(4) L-Homoserine <=> O-Succinyl-L-homoserine. Succinyl-CoA + L-Homoserine <=> CoA + O-Succinyl-L-homoserine (R01777, EC 2.3.1.46). Catalysed by homoserine O-acetyltransferase/O-succinyltransferase: MKK62_06920, MKK62_19100; homoserine O-succinyltransferase/O-acetyltransferase: MKK62_00670.
(5) O-Succinyl-L-homoserine <=> L-Cystathionine. O-Succinyl-L-homoserine + L-Cysteine <=> L-Cystathionine + Succinate (R03260, EC 2.5.1.48). Catalysed by cystathionine gamma-synthase: MKK62_05595.
(6) From the product of step 3: L-Homoserine <=> O-Phospho-L-homoserine. Reaction R01771 (thrB), as in step 4 of module M00018.
(7) O-Phospho-L-homoserine <=> L-Cystathionine. Reaction R13363. No gene is listed for this step.
(8) L-Cystathionine <=> L-Homocysteine. Reaction R01286. No gene is listed for this step.
(9) L-Homocysteine <=> L-Methionine. 5-Methyltetrahydrofolate + L-Homocysteine <=> Tetrahydrofolate + L-Methionine (R00946, EC 2.1.1.13). Catalysed by 5-methyltetrahydrofolate--homocysteine methyltransferase: metH (MKK62_11030). Alternatively: 5-Methyltetrahydropteroyltri-L-glutamate + L-Homocysteine <=> Tetrahydropteroyltri-L-glutamate + L-Methionine (R04405, EC 2.1.1.14). Catalysed by 5-methyltetrahydropteroyltriglutamate--homocysteine methyltransferase: metE (MKK62_05940).

## Heme biosynthesis, plants and bacteria, glutamate => heme (module M00121, partly present)
(1) L-Glutamate <=> L-Glutamyl-tRNA(Glu). tRNA(Glu) + L-Glutamate + ATP <=> L-Glutamyl-tRNA(Glu) + Diphosphate + AMP (R05578, EC 6.1.1.17). Catalysed by glutamyl-tRNA synthetase: MKK62_17200.
(2) L-Glutamyl-tRNA(Glu) <=> (S)-4-Amino-5-oxopentanoate. Reaction R04109 (MKK62_21200), as in step 1 of module M00926.
(3) (S)-4-Amino-5-oxopentanoate <=> 5-Aminolevulinate. Reaction R02272 (hemL), as in step 2 of module M00926.
(4) 5-Aminolevulinate <=> Porphobilinogen. Reaction R00036 (hemB), as in step 3 of module M00926.
(5) Porphobilinogen <=> Hydroxymethylbilane. Reaction R00084 (hemC), as in step 4 of module M00926.
(6) Hydroxymethylbilane <=> Uroporphyrinogen III. Reaction R03165 (MKK62_13460, MKK62_21190), as in step 5 of module M00926.
(7) Uroporphyrinogen III <=> Coproporphyrinogen III. Reaction R03197 (hemE), as in step 6 of module M00926.
(8) Coproporphyrinogen III <=> Protoporphyrinogen IX. Reaction R03220 or R06895. No gene is listed for this step.
(9) Protoporphyrinogen IX <=> Protoporphyrin. Protoporphyrinogen IX + 3 Oxygen <=> Protoporphyrin + 3 Hydrogen peroxide (R03222, EC 1.3.3.4). Catalysed by protoporphyrinogen/coproporphyrinogen III oxidase: MKK62_15020.
(10) Protoporphyrin <=> Heme. Protoporphyrin + Fe2+ <=> Heme + 2 H+ (R00310, EC 4.98.1.1). Catalysed by protoporphyrin/coproporphyrin ferrochelatase: MKK62_13685.

## Riboflavin biosynthesis, plants and bacteria, GTP => riboflavin/FMN/FAD (module M00125, partly present)
(1) GTP <=> 2,5-Diamino-6-(5-phospho-D-ribosylamino)pyrimidin-4(3H)-one. GTP + 4 H2O <=> Formate + 2,5-Diamino-6-(5-phospho-D-ribosylamino)pyrimidin-4(3H)-one + 2 Orthophosphate (R00425, EC 3.5.4.25). Catalysed by 3,4-dihydroxy 2-butanone 4-phosphate synthase / GTP cyclohydrolase II: MKK62_14040.
(2) 2,5-Diamino-6-(5-phospho-D-ribosylamino)pyrimidin-4(3H)-one <=> 5-Amino-6-(5'-phosphoribosylamino)uracil. 2,5-Diamino-6-(5-phospho-D-ribosylamino)pyrimidin-4(3H)-one + H2O <=> 5-Amino-6-(5'-phosphoribosylamino)uracil + Ammonia (R03459, EC 3.5.4.26). Catalysed by diaminohydroxyphosphoribosylaminopyrimidine deaminase / 5-amino-6-(5-phosphoribosylamino)uracil reductase: ribD (MKK62_14105).
(3) 5-Amino-6-(5'-phosphoribosylamino)uracil <=> 5-Amino-6-(5'-phospho-D-ribitylamino)uracil. 5-Amino-6-(5'-phospho-D-ribitylamino)uracil + NADP+ <=> 5-Amino-6-(5'-phosphoribosylamino)uracil + NADPH + H+ (R03458, EC 1.1.1.193). Catalysed by diaminohydroxyphosphoribosylaminopyrimidine deaminase / 5-amino-6-(5-phosphoribosylamino)uracil reductase: ribD.
(4) 5-Amino-6-(5'-phospho-D-ribitylamino)uracil <=> 5-Amino-6-(1-D-ribitylamino)uracil. Reaction R07280. No gene is listed for this step.
(5) New starting compound: D-Ribulose 5-phosphate <=> L-3,4-Dihydroxybutan-2-one 4-phosphate. D-Ribulose 5-phosphate <=> L-3,4-Dihydroxybutan-2-one 4-phosphate + Formate (R07281, EC 4.1.99.12). Catalysed by 3,4-dihydroxy 2-butanone 4-phosphate synthase / GTP cyclohydrolase II: MKK62_14040.
(6) 5-Amino-6-(1-D-ribitylamino)uracil + L-3,4-Dihydroxybutan-2-one 4-phosphate <=> 6,7-Dimethyl-8-(D-ribityl)lumazine. 5-Amino-6-(1-D-ribitylamino)uracil + L-3,4-Dihydroxybutan-2-one 4-phosphate <=> 6,7-Dimethyl-8-(D-ribityl)lumazine + 2 H2O + Orthophosphate (R04457, EC 2.5.1.78). Catalysed by 6,7-dimethyl-8-ribityllumazine synthase: ribH (MKK62_14035).
(7) 6,7-Dimethyl-8-(D-ribityl)lumazine <=> Riboflavin. 2 6,7-Dimethyl-8-(D-ribityl)lumazine <=> Riboflavin + 5-Amino-6-(1-D-ribitylamino)uracil (R00066, EC 2.5.1.9). Catalysed by riboflavin synthase: MKK62_14055.
(8) Riboflavin <=> FMN. ATP + Riboflavin <=> ADP + FMN (R00549, EC 2.7.1.26). Catalysed by riboflavin kinase / FMN adenylyltransferase: MKK62_15655.
(9) FMN <=> FAD. ATP + FMN <=> Diphosphate + FAD (R00161, EC 2.7.7.2). Catalysed by riboflavin kinase / FMN adenylyltransferase: MKK62_15655.

## Menaquinone biosynthesis, chorismate (+ polyprenyl-PP) => menaquinol (module M00116, partly present)
(1) Chorismate <=> Isochorismate (R01717, EC 5.4.4.2). Catalysed by isochorismate synthase: MKK62_18350.
(2) Isochorismate <=> 2-Succinyl-5-enolpyruvyl-6-hydroxy-3-cyclohexene-1-carboxylate. Isochorismate + 2-Oxoglutarate <=> 2-Succinyl-5-enolpyruvyl-6-hydroxy-3-cyclohexene-1-carboxylate + CO2 (R08165, EC 2.2.1.9). Catalysed by 2-succinyl-5-enolpyruvyl-6-hydroxy-3-cyclohexene-1-carboxylate synthase: menD (MKK62_20955).
(3) 2-Succinyl-5-enolpyruvyl-6-hydroxy-3-cyclohexene-1-carboxylate <=> (1R,6R)-6-Hydroxy-2-succinylcyclohexa-2,4-diene-1-carboxylate. Reaction R08166. No gene is listed for this step.
(4) (1R,6R)-6-Hydroxy-2-succinylcyclohexa-2,4-diene-1-carboxylate <=> 2-Succinylbenzoate. 2-Succinylbenzoate + H2O <=> (1R,6R)-6-Hydroxy-2-succinylcyclohexa-2,4-diene-1-carboxylate (R04031, EC 4.2.1.113). Catalysed by o-succinylbenzoate synthase: MKK62_20980.
(5) 2-Succinylbenzoate <=> 2-Succinylbenzoyl-CoA. ATP + 2-Succinylbenzoate + CoA <=> AMP + Diphosphate + 2-Succinylbenzoyl-CoA (R04030, EC 6.2.1.26). Catalysed by o-succinylbenzoate---CoA ligase: menE (MKK62_21045).
(6) 2-Succinylbenzoyl-CoA <=> 1,4-Dihydroxy-2-naphthoyl-CoA. 2-Succinylbenzoyl-CoA <=> 1,4-Dihydroxy-2-naphthoyl-CoA + H2O (R07263, EC 4.1.3.36). Catalysed by naphthoate synthase: MKK62_01625, MKK62_21015.
(7) 1,4-Dihydroxy-2-naphthoyl-CoA <=> 1,4-Dihydroxy-2-naphthoate. 1,4-Dihydroxy-2-naphthoyl-CoA + H2O <=> 1,4-Dihydroxy-2-naphthoate + CoA (R07262, EC 3.1.2.28). Catalysed by 1,4-dihydroxy-2-naphthoyl-CoA hydrolase: MKK62_12315.
(8) 1,4-Dihydroxy-2-naphthoate + all-trans-Polyprenyl diphosphate <=> Demethylmenaquinol. all-trans-Polyprenyl diphosphate + 1,4-Dihydroxy-2-naphthoate <=> Demethylmenaquinol + Diphosphate + CO2 (R10757, EC 2.5.1.74). Catalysed by 1,4-dihydroxy-2-naphthoate polyprenyltransferase: MKK62_21060, MKK62_21420.
(9) Demethylmenaquinol <=> Menaquinol. Demethylmenaquinol + S-Adenosyl-L-methionine <=> Menaquinol + S-Adenosyl-L-homocysteine (R09736, EC 2.1.1.163). Catalysed by demethylmenaquinone methyltransferase / 2-methoxy-6-polyprenyl-1,4-benzoquinol methylase: MKK62_20930.

## Leucine degradation, leucine => acetoacetate + acetyl-CoA (module M00036, partly present)
(1) L-Leucine <=> 4-Methyl-2-oxopentanoate. L-Leucine + 2-Oxoglutarate <=> 4-Methyl-2-oxopentanoate + L-Glutamate (R01090, EC 2.6.1.42). Catalysed by branched-chain amino acid aminotransferase: MKK62_10360.
(2) 4-Methyl-2-oxopentanoate + Enzyme N6-(lipoyl)lysine => [Dihydrolipoyllysine-residue (2-methylpropanoyl)transferase] S-(3-methylbutanoyl)dihydrolipoyllysine. 4-Methyl-2-oxopentanoate + Thiamin diphosphate <=> 3-Methyl-1-hydroxybutyl-ThPP + CO2 (R07601, EC 1.2.4.4). Catalysed by 2-oxoisovalerate dehydrogenase E1 component: MKK62_25715. Then: 3-Methyl-1-hydroxybutyl-ThPP + Enzyme N6-(lipoyl)lysine <=> [Dihydrolipoyllysine-residue (2-methylpropanoyl)transferase] S-(3-methylbutanoyl)dihydrolipoyllysine + Thiamin diphosphate (R07602, EC 1.2.4.4). Catalysed by 2-oxoisovalerate dehydrogenase E1 component: MKK62_25715.
(3) [Dihydrolipoyllysine-residue (2-methylpropanoyl)transferase] S-(3-methylbutanoyl)dihydrolipoyllysine <=> 3-Methylbutanoyl-CoA + Enzyme N6-(dihydrolipoyl)lysine. Reaction R04097. No gene is listed for this step.
(4) Enzyme N6-(dihydrolipoyl)lysine <=> Enzyme N6-(lipoyl)lysine. Reaction R07618 (lpdA), as in step 6 of module M00009.
(5) From the product of step 3: 3-Methylbutanoyl-CoA <=> 3-Methylcrotonyl-CoA. 3-Methylbutanoyl-CoA + FAD <=> 3-Methylcrotonyl-CoA + FADH2 (R04095, EC 1.3.8.7). Catalysed by acyl-CoA dehydrogenase: MKK62_00150, MKK62_00790, MKK62_01540, MKK62_03760, MKK62_03785, MKK62_04710, MKK62_12665, MKK62_17475, MKK62_17565, MKK62_17810, MKK62_23510, MKK62_23970.
(6) 3-Methylcrotonyl-CoA <=> 3-Methylglutaconyl-CoA. ATP + 3-Methylcrotonyl-CoA + HCO3- <=> ADP + Orthophosphate + 3-Methylglutaconyl-CoA (R04138, EC 6.4.1.4). Catalysed by 3-methylcrotonyl-CoA carboxylase alpha subunit: MKK62_08095; 3-methylcrotonyl-CoA carboxylase beta subunit: MKK62_08090.
(7) 3-Methylglutaconyl-CoA <=> (S)-3-Hydroxy-3-methylglutaryl-CoA. Reaction R02085. No gene is listed for this step.
(8) (S)-3-Hydroxy-3-methylglutaryl-CoA <=> Acetoacetate. (S)-3-Hydroxy-3-methylglutaryl-CoA <=> Acetyl-CoA + Acetoacetate (R01360, EC 4.1.3.4). Catalysed by hydroxymethylglutaryl-CoA lyase: MKK62_17555.

## Methylcitrate cycle (module M00982, partly present)
(1) Oxaloacetate + Propanoyl-CoA <=> 2-Methylcitrate. Reaction R00931. No gene is listed for this step.
(2) 2-Methylcitrate <=> 2-Methyl-trans-aconitate. Reaction R11263. No gene is listed for this step.
(3) 2-Methyl-trans-aconitate <=> (Z)-But-2-ene-1,2,3-tricarboxylate. Reaction R11264. No gene is listed for this step.
Alternative to steps 2-3: 2-Methylcitrate <=> (Z)-But-2-ene-1,2,3-tricarboxylate. 2-Methylcitrate <=> (Z)-But-2-ene-1,2,3-tricarboxylate + H2O (R04424, EC 4.2.1.79). Catalysed by 2-methylcitrate dehydratase: MKK62_05900, MKK62_24955.
(4) (Z)-But-2-ene-1,2,3-tricarboxylate <=> (2S,3R)-3-Hydroxybutane-1,2,3-tricarboxylate. (2S,3R)-3-Hydroxybutane-1,2,3-tricarboxylate <=> (Z)-But-2-ene-1,2,3-tricarboxylate + H2O (R04425, EC 4.2.1.99). Catalysed by aconitate hydratase A / 2-methylisocitrate dehydratase: acnA.
(5) (2S,3R)-3-Hydroxybutane-1,2,3-tricarboxylate <=> Succinate. (2S,3R)-3-Hydroxybutane-1,2,3-tricarboxylate <=> Pyruvate + Succinate (R00409, EC 4.1.3.30). Catalysed by isocitrate/methylisocitrate lyase: aceA.
(6) Succinate <=> Fumarate. Reaction R02164 (sdhA, MKK62_22935, MKK62_19005, MKK62_22940, sdhC, MKK62_18995), as in step 8 of module M00009.
(7) Fumarate <=> (S)-Malate. Reaction R01082 (MKK62_05700), as in step 9 of module M00009.
(8) (S)-Malate <=> Oxaloacetate. Reaction R00342 (MKK62_06500), as in step 10 of module M00009. Alternatively: Reaction R00361 (mqo), as in step 10 of module M00009.

## Tryptophan biosynthesis, chorismate => tryptophan (module M00023, partly present)
(1) Chorismate <=> Anthranilate. Chorismate + Ammonia <=> Anthranilate + Pyruvate + H2O (R00985, EC 4.1.3.27). Catalysed by anthranilate synthase component I: MKK62_11285. Alternatively: Chorismate + L-Glutamine <=> Anthranilate + Pyruvate + L-Glutamate (R00986, EC 4.1.3.27). Catalysed by anthranilate synthase component I: MKK62_11285.
(2) Anthranilate <=> N-(5-Phospho-D-ribosyl)anthranilate. N-(5-Phospho-D-ribosyl)anthranilate + Diphosphate <=> Anthranilate + 5-Phospho-alpha-D-ribose 1-diphosphate (R01073, EC 2.4.2.18). Catalysed by anthranilate phosphoribosyltransferase: trpD (MKK62_10450).
(3) N-(5-Phospho-D-ribosyl)anthranilate <=> 1-(2-Carboxyphenylamino)-1-deoxy-D-ribulose 5-phosphate (R03509, EC 5.3.1.24). Catalysed by phosphoribosyl isomerase A: priA.
(4) 1-(2-Carboxyphenylamino)-1-deoxy-D-ribulose 5-phosphate <=> Indoleglycerol phosphate. 1-(2-Carboxyphenylamino)-1-deoxy-D-ribulose 5-phosphate <=> Indoleglycerol phosphate + CO2 + H2O (R03508, EC 4.1.1.48). Catalysed by indole-3-glycerol phosphate synthase: trpC (MKK62_11295).
(5) Indoleglycerol phosphate <=> L-Tryptophan. L-Serine + Indoleglycerol phosphate <=> L-Tryptophan + D-Glyceraldehyde 3-phosphate + H2O (R02722, EC 4.2.1.20). Catalysed by tryptophan synthase alpha chain: trpA (MKK62_11305); tryptophan synthase beta chain: trpB (MKK62_11300).

## De novo pyrimidine biosynthesis, glutamine (+ PRPP) => UMP (module M00051, partly present)
(1) L-Glutamine <=> Carbamoyl phosphate. Reaction R00575 (carB, carA), as in step 2 of module M00978.
(2) Carbamoyl phosphate <=> N-Carbamoyl-L-aspartate. Carbamoyl phosphate + L-Aspartate <=> Orthophosphate + N-Carbamoyl-L-aspartate (R01397, EC 2.1.3.2). Catalysed by aspartate carbamoyltransferase catalytic subunit: MKK62_14230.
(3) N-Carbamoyl-L-aspartate <=> (S)-Dihydroorotate. (S)-Dihydroorotate + H2O <=> N-Carbamoyl-L-aspartate (R01993, EC 3.5.2.3). Catalysed by dihydroorotase: MKK62_14225.
(4) (S)-Dihydroorotate <=> Orotate. (S)-Dihydroorotate + Quinone <=> Orotate + Hydroquinone (R01868, EC 1.3.5.2). Catalysed by dihydroorotate dehydrogenase: MKK62_10965.
(5) Orotate + 5-Phospho-alpha-D-ribose 1-diphosphate <=> Orotidine 5'-phosphate. Orotidine 5'-phosphate + Diphosphate <=> Orotate + 5-Phospho-alpha-D-ribose 1-diphosphate (R01870, EC 2.4.2.10). Catalysed by orotate phosphoribosyltransferase: pyrE (MKK62_22360).
(6) Orotidine 5'-phosphate <=> UMP. Orotidine 5'-phosphate <=> UMP + CO2 (R00965, EC 4.1.1.23). Catalysed by orotidine-5'-phosphate decarboxylase: pyrF (MKK62_14205).

## F420 biosynthesis, archaea (module M00378, partly present)
(1) 5-Amino-6-(1-D-ribitylamino)uracil <=> 5-Amino-5-(4-hydroxybenzyl)-6-(D-ribitylimino)-5,6-dihydrouracil. 5-Amino-6-(1-D-ribitylamino)uracil + L-Tyrosine + S-Adenosyl-L-methionine <=> 5-Amino-5-(4-hydroxybenzyl)-6-(D-ribitylimino)-5,6-dihydrouracil + Iminoglycine + L-Methionine + 5'-Deoxyadenosine (R12161, EC 2.5.1.147). Catalysed by FO synthase: MKK62_06105.
(2) 5-Amino-5-(4-hydroxybenzyl)-6-(D-ribitylimino)-5,6-dihydrouracil <=> 7,8-Didemethyl-8-hydroxy-5-deazariboflavin. 5-Amino-5-(4-hydroxybenzyl)-6-(D-ribitylimino)-5,6-dihydrouracil + S-Adenosyl-L-methionine <=> 7,8-Didemethyl-8-hydroxy-5-deazariboflavin + Ammonia + L-Methionine + 5'-Deoxyadenosine (R12162, EC 4.3.1.32). Catalysed by FO synthase: MKK62_06105.
(3) New starting compound: (2S)-2-Phospholactate <=> (2S)-Lactyl-2-diphospho-5'-guanosine. (2S)-2-Phospholactate + GTP <=> (2S)-Lactyl-2-diphospho-5'-guanosine + Diphosphate (R09397, EC 2.7.7.68). Catalysed by 2-phospho-L-lactate/phosphoenolpyruvate guanylyltransferase: cofC (MKK62_16420).
(4) (2S)-Lactyl-2-diphospho-5'-guanosine + 7,8-Didemethyl-8-hydroxy-5-deazariboflavin <=> Coenzyme F420-0. 7,8-Didemethyl-8-hydroxy-5-deazariboflavin + (2S)-Lactyl-2-diphospho-5'-guanosine <=> Coenzyme F420-0 + GMP (R09398, EC 2.7.8.28). Catalysed by LPPG:FO 2-phospho-L-lactate transferase: cofD (MKK62_18620).
(5) Coenzyme F420-0 <=> Coenzyme F420-1. Coenzyme F420-0 + GTP + L-Glutamate <=> Coenzyme F420-1 + GDP + Orthophosphate (R09399, EC 6.3.2.31). Catalysed by dehydro coenzyme F420 reductase / coenzyme F420-0:L-glutamate ligase / coenzyme F420-1:gamma-L-glutamate ligase: MKK62_18625.
(6) Coenzyme F420-1 <=> Coenzyme F420. Coenzyme F420-1 + GTP + L-Glutamate <=> Coenzyme F420 + GDP + Orthophosphate (R09400, EC 6.3.2.34). Catalysed by dehydro coenzyme F420 reductase / coenzyme F420-0:L-glutamate ligase / coenzyme F420-1:gamma-L-glutamate ligase: MKK62_18625.

## Thiamine biosynthesis, prokaryotes, AIR (+ DXP/glycine) => TMP/TPP (module M00895, partly present)
(1) Sulfur-carrier protein <=> Adenylyl-[sulfur-carrier protein]. Reaction R07459. No gene is listed for this step.
(2) Adenylyl-[sulfur-carrier protein] <=> Thiocarboxy-[sulfur-carrier protein]. Reaction R07461. No gene is listed for this step.
(3) New starting compound: Glycine <=> Iminoglycine. Glycine + Oxygen <=> Iminoglycine + Hydrogen peroxide (R07463, EC 1.4.3.19). Catalysed by glycine oxidase: thiO (MKK62_21890).
(4) 1-Deoxy-D-xylulose 5-phosphate + Iminoglycine + Thiocarboxy-[sulfur-carrier protein] <=> 2-[(2R,5Z)-2-Carboxy-4-methylthiazol-5(2H)-ylidene]ethyl phosphate. 1-Deoxy-D-xylulose 5-phosphate + Iminoglycine + Thiocarboxy-[sulfur-carrier protein] <=> 2-[(2R,5Z)-2-Carboxy-4-methylthiazol-5(2H)-ylidene]ethyl phosphate + Sulfur-carrier protein + 2 H2O (R10247, EC 2.8.1.10). Catalysed by thiazole synthase: thiG (MKK62_21880).
(5) 2-[(2R,5Z)-2-Carboxy-4-methylthiazol-5(2H)-ylidene]ethyl phosphate <=> 2-(2-Carboxy-4-methylthiazol-5-yl)ethyl phosphate. Reaction R09977. No gene is listed for this step.
(6) New starting compound: Aminoimidazole ribotide <=> 4-Amino-2-methyl-5-(phosphooxymethyl)pyrimidine. Aminoimidazole ribotide + S-Adenosyl-L-methionine <=> 4-Amino-2-methyl-5-(phosphooxymethyl)pyrimidine + 5'-Deoxyadenosine + L-Methionine + Formate + CO (R03472, EC 4.1.99.17). Catalysed by phosphomethylpyrimidine synthase: thiC (MKK62_21795).
(7) 4-Amino-2-methyl-5-(phosphooxymethyl)pyrimidine <=> 4-Amino-5-hydroxymethyl-2-methylpyrimidine diphosphate. ATP + 4-Amino-2-methyl-5-(phosphooxymethyl)pyrimidine <=> ADP + 4-Amino-5-hydroxymethyl-2-methylpyrimidine diphosphate (R04509, EC 2.7.4.7). Catalysed by hydroxymethylpyrimidine/phosphomethylpyrimidine kinase: thiD (MKK62_21800).
(8) 4-Amino-5-hydroxymethyl-2-methylpyrimidine diphosphate + 2-(2-Carboxy-4-methylthiazol-5-yl)ethyl phosphate <=> Thiamin monophosphate. 4-Amino-5-hydroxymethyl-2-methylpyrimidine diphosphate + 2-(2-Carboxy-4-methylthiazol-5-yl)ethyl phosphate <=> Thiamin monophosphate + Diphosphate + CO2 (R10712, EC 2.5.1.3). Catalysed by thiamine-phosphate pyrophosphorylase: thiE (MKK62_21895).
(9) Thiamin monophosphate <=> Thiamin diphosphate. ATP + Thiamin monophosphate <=> ADP + Thiamin diphosphate (R00617, EC 2.7.4.16). Catalysed by thiamine-monophosphate kinase: MKK62_16400.

## Shikimate pathway, phosphoenolpyruvate + erythrose-4P => chorismate (module M00022, partly present)
(1) Phosphoenolpyruvate + D-Erythrose 4-phosphate <=> 2-Dehydro-3-deoxy-D-arabino-heptonate 7-phosphate. Phosphoenolpyruvate + D-Erythrose 4-phosphate + H2O <=> 2-Dehydro-3-deoxy-D-arabino-heptonate 7-phosphate + Orthophosphate (R01826, EC 2.5.1.54). Catalysed by 3-deoxy-7-phosphoheptulonate synthase: MKK62_10540.
